One subsystem of blankName (saracardoso/Metabolic_Models), a genome-scale metabolic model of Homo sapiens: 33 reactions and 16 genes.

reaction | equation | compartment | EC | gene rule | PMID
MAR01847 | H2O + sulfoglycolithocholate → glycolithocholate + H+ + sulfate | cytosol | 3.1.6.2 | STS | 1606923, 10049998
MAR01848 | AMP + choloyl-CoA + PPi → ATP + cholate + CoA | endoplasmic reticulum | 6.2.1.7 | SLC27A5 or SLC27A2 | 10749848, 10884298, 438652 Closed in the default model.
MAR01875 | cholate [extracellular] + GSH [cytosol] + HCO3- [cytosol] ⇌ cholate [cytosol] + GSH [extracellular] + HCO3- [extracellular] | several | - | SLC7A9 or SLCO1A2 or SLCO1B3 | 11076394, 11076396, 14579113
MAR01879 | GSH [cytosol] + HCO3- [cytosol] + taurochenodeoxycholate [extracellular] ⇌ GSH [extracellular] + HCO3- [extracellular] + taurochenodeoxycholate [cytosol] | several | - | SLC7A9 or SLCO1A2 or SLCO1B3 | 11076394, 11076396, 14579113
MAR01885 | glycocholate [extracellular] + HCO3- [cytosol] + S-glutathionyl-ethacrynic acid [cytosol] ⇌ glycocholate [cytosol] + HCO3- [extracellular] + S-glutathionyl-ethacrynic acid [extracellular] | several | - | SLC7A9 or SLCO1A2 or SLCO1B3 | 11076394, 11076396, 14579113
MAR01868 | ATP [cytosol] + glycocholate [cytosol] + H2O [cytosol] → ADP [cytosol] + glycocholate [extracellular] + H+ [cytosol] + Pi [cytosol] | several | - | ABCB11 or ABCC3 or ABCC4 or SLC51A or SLC51B or ABCC11 | 12663868, 17404808, 11076396 Closed in the default model.
MAR01862 | glycocholate [extracellular] + Na+ [extracellular] → glycocholate [cytosol] + Na+ [cytosol] | several | - | SLC10A1 or SLC10A2 | 15297262 Closed in the default model.
MAR01863 | glycocholate [extracellular] + 2 Na+ [extracellular] → glycocholate [cytosol] + 2 Na+ [cytosol] | several | - | SLC10A1 or SLC10A2 | 11076396, 11819755, 17404808, 6384004 Closed in the default model.
MAR01876 | glycocholate [extracellular] + GSH [cytosol] + HCO3- [cytosol] → glycocholate [cytosol] + GSH [extracellular] + HCO3- [extracellular] | several | - | SLC7A9 or SLCO1A2 or SLCO1B3 | 11076394, 11076396, 14579113 Closed in the default model.
MAR01887 | chenodiol [extracellular] + HCO3- [cytosol] + S-glutathionyl-2-4-dinitrobenzene [cytosol] ⇌ chenodiol [cytosol] + HCO3- [extracellular] + S-glutathionyl-2-4-dinitrobenzene [extracellular] | several | - | SLC7A9 or SLCO1A2 or SLCO1B3 | 11076394, 11076396, 14579113
MAR01853 | ATP [cytosol] + chenodiol [cytosol] + H2O [cytosol] → ADP [cytosol] + chenodiol [extracellular] + H+ [cytosol] + Pi [cytosol] | several | - | ABCC2 or ABCC1 | 14716480, 15209530, 15297262 Closed in the default model.
MAR01864 | chenodiol [extracellular] + 2 Na+ [extracellular] → chenodiol [cytosol] + 2 Na+ [cytosol] | several | - | SLC10A1 or SLC10A2 | 11076396, 11819755, 17404808, 6384004 Closed in the default model.
MAR01886 | chenodiol [extracellular] + glutathionyl-leukotriene C4 [cytosol] + HCO3- [cytosol] → chenodiol [cytosol] + glutathionyl-leukotriene C4 [extracellular] + HCO3- [extracellular] | several | - | SLC7A9 or SLCO1A2 or SLCO1B3 | 11076394, 11076396, 14579113 Closed in the default model.
MAR01891 | HCO3- [cytosol] + S-glutathionyl-ethacrynic acid [cytosol] + taurocholate [extracellular] ⇌ HCO3- [extracellular] + S-glutathionyl-ethacrynic acid [extracellular] + taurocholate [cytosol] | several | - | SLC7A9 or SLCO1A2 or SLCO1B3 | 11076394, 11076396, 14579113
MAR01870 | ATP [cytosol] + H2O [cytosol] + taurocholate [cytosol] → ADP [cytosol] + H+ [cytosol] + Pi [cytosol] + taurocholate [extracellular] | several | - | ABCB11 or ABCC3 or ABCC4 or SLC51A or SLC51B or ABCC11 | 12663868, 17404808, 11076396 Closed in the default model.
MAR01865 | 2 Na+ [extracellular] + taurocholate [extracellular] → 2 Na+ [cytosol] + taurocholate [cytosol] | several | - | SLC10A1 or SLC10A2 | 11076396, 11819755, 17404808, 6384004 Closed in the default model.
MAR01877 | GSH [cytosol] + HCO3- [cytosol] + taurocholate [extracellular] → GSH [extracellular] + HCO3- [extracellular] + taurocholate [cytosol] | several | - | SLC7A9 or SLCO1A2 or SLCO1B3 | 11076394, 11076396, 14579113 Closed in the default model.
MAR01889 | glutathionyl-leukotriene C4 [cytosol] + HCO3- [cytosol] + taurocholate [extracellular] → glutathionyl-leukotriene C4 [extracellular] + HCO3- [extracellular] + taurocholate [cytosol] | several | - | SLC7A9 or SLCO1A2 or SLCO1B3 | 11076394, 11076396, 14579113 Closed in the default model.
MAR01890 | HCO3- [cytosol] + S-glutathionyl-2-4-dinitrobenzene [cytosol] + taurocholate [extracellular] → HCO3- [extracellular] + S-glutathionyl-2-4-dinitrobenzene [extracellular] + taurocholate [cytosol] | several | - | SLC7A9 or SLCO1A2 or SLCO1B3 | 11076394, 11076396, 14579113 Closed in the default model.
MAR01888 | chenodiol [extracellular] + HCO3- [cytosol] + S-glutathionyl-ethacrynic acid [cytosol] → chenodiol [cytosol] + HCO3- [extracellular] + S-glutathionyl-ethacrynic acid [extracellular] | several | - | SLC7A9 or SLCO1A2 or SLCO1B3 | 11076394, 11076396, 14579113 Closed in the default model.
MAR01883 | glutathionyl-leukotriene C4 [cytosol] + glycocholate [extracellular] + HCO3- [cytosol] → glutathionyl-leukotriene C4 [extracellular] + glycocholate [cytosol] + HCO3- [extracellular] | several | - | SLC7A9 or SLCO1A2 or SLCO1B3 | 11076394, 11076396, 14579113 Closed in the default model.
MAR01884 | glycocholate [extracellular] + HCO3- [cytosol] + S-glutathionyl-2-4-dinitrobenzene [cytosol] → glycocholate [cytosol] + HCO3- [extracellular] + S-glutathionyl-2-4-dinitrobenzene [extracellular] | several | - | SLC7A9 or SLCO1A2 or SLCO1B3 | 11076394, 11076396, 14579113 Closed in the default model.
MAR01872 | ATP [cytosol] + H2O [cytosol] + taurochenodeoxycholate [cytosol] → ADP [cytosol] + H+ [cytosol] + Pi [cytosol] + taurochenodeoxycholate [extracellular] | several | - | ABCB11 or ABCC1 or ABCC3 or ABCC4 or SLC51A or SLC51B | 12663868, 17404808, 11076396 Closed in the default model.
MAR01866 | 2 Na+ [extracellular] + taurochenodeoxycholate [extracellular] → 2 Na+ [cytosol] + taurochenodeoxycholate [cytosol] | several | - | SLC10A1 or SLC10A2 | 11076396, 11819755, 17404808, 6384004 Closed in the default model.
MAR01892 | glutathionyl-leukotriene C4 [cytosol] + HCO3- [cytosol] + taurochenodeoxycholate [extracellular] → glutathionyl-leukotriene C4 [extracellular] + HCO3- [extracellular] + taurochenodeoxycholate [cytosol] | several | - | SLC7A9 or SLCO1A2 or SLCO1B3 | 11076394, 11076396, 14579113 Closed in the default model.
MAR01893 | HCO3- [cytosol] + S-glutathionyl-2-4-dinitrobenzene [cytosol] + taurochenodeoxycholate [extracellular] → HCO3- [extracellular] + S-glutathionyl-2-4-dinitrobenzene [extracellular] + taurochenodeoxycholate [cytosol] | several | - | SLC7A9 or SLCO1A2 or SLCO1B3 | 11076394, 11076396, 14579113 Closed in the default model.
MAR01894 | HCO3- [cytosol] + S-glutathionyl-ethacrynic acid [cytosol] + taurochenodeoxycholate [extracellular] → HCO3- [extracellular] + S-glutathionyl-ethacrynic acid [extracellular] + taurochenodeoxycholate [cytosol] | several | - | SLC7A9 or SLCO1A2 or SLCO1B3 | 11076394, 11076396, 14579113 Closed in the default model.
MAR01880 | cholate [extracellular] + glutathionyl-leukotriene C4 [cytosol] + HCO3- [cytosol] → cholate [cytosol] + glutathionyl-leukotriene C4 [extracellular] + HCO3- [extracellular] | several | - | SLC7A9 or SLCO1A2 or SLCO1B3 | 11076394, 11076396, 14579113 Closed in the default model.
MAR01881 | cholate [extracellular] + HCO3- [cytosol] + S-glutathionyl-2-4-dinitrobenzene [cytosol] → cholate [cytosol] + HCO3- [extracellular] + S-glutathionyl-2-4-dinitrobenzene [extracellular] | several | - | SLC7A9 or SLCO1A2 or SLCO1B3 | 11076394, 11076396, 14579113 Closed in the default model.
MAR01882 | cholate [extracellular] + HCO3- [cytosol] + S-glutathionyl-ethacrynic acid [cytosol] → cholate [cytosol] + HCO3- [extracellular] + S-glutathionyl-ethacrynic acid [extracellular] | several | - | SLC7A9 or SLCO1A2 or SLCO1B3 | 11076394, 11076396, 14579113 Closed in the default model.
MAR01896 | ATP [cytosol] + bilirubin-bisglucuronoside [cytosol] + H2O [cytosol] → ADP [cytosol] + bilirubin-bisglucuronoside [extracellular] + H+ [cytosol] + Pi [cytosol] | several | - | ABCC2 or ABCC1 or ABCC3 | 16983557, 16847695 Closed in the default model.
MAR01867 | glycochenodeoxycholate [extracellular] + 2 Na+ [extracellular] → glycochenodeoxycholate [cytosol] + 2 Na+ [cytosol] | several | - | SLC10A1 or SLC10A2 | 11076396, 11819755, 17404808, 6384004 Closed in the default model.
MAR01874 | ATP [cytosol] + glycochenodeoxycholate [cytosol] + H2O [cytosol] → ADP [cytosol] + glycochenodeoxycholate [extracellular] + H+ [cytosol] + Pi [cytosol] | several | - | ABCB11 or ABCC3 or ABCC4 or SLC51A or SLC51B | 12663868, 17404808, 11076396 Closed in the default model.

Subsystem: Bile acid recycling